Pathway: Staphylococcus aureus infection - Staphylococcus aureus Bmb9393 (MRSA)
KEGG pathway saur05150
Organism: Staphylococcus aureus Bmb9393 (MRSA) (Prokaryotes > Bacteria > Bacilli > Staphylococcus)
Genes are placed on KEGG's reference pathway by orthology. The organism may not use every step.
Class: Human Diseases > Infectious disease: bacterial

[Genes]
- clfB (SABB_02039): Clumping factor B [K14192]
- isdA (SABB_00368): iron-regulated surface determinant protein A [K14193]
- sdrC (SABB_00612): Serine-aspartate repeat-containing protein C [K14194]
- sdrE (SABB_02621): Serine-aspartate repeat-containing protein E [K14194]
- sdrD (SABB_04282): Serine-aspartate repeat-containing protein D [K14194]
- sasG2 (SABB_05407): Surface protein G2 [K14195]
- spa (SABB_04815): Immunoglobulin G-binding protein A [K14196]
- sbi (SABB_01258): Immunoglobulin-binding protein sbi [K14197]
- sak (SABB_02363): Staphylokinase [K14198]
- scn (SABB_00341): SCIN protein [K14199]
- SABB_01623: hypothetical protein [K14199]
- SABB_02360: SCIN protein [K14199]
- fib (SABB_00342): Fibrinogen-binding protein [K14200]
- clfA (SABB_00836): Clumping factor A [K14201]
- SABB_02206: superantigen-like protein [K23586]
- chp (SABB_02361): Chemotaxis inhibitory protein [K14202]
- flr (SABB_00344): FPRL1 inhibitory protein [K14203]
- SABB_02200: superantigen-like protein [K23587]
- SABB_02207: superantigen-like protein [K23587]
- SABB_02208: superantigen-like protein [K23587]
- SABB_00949: putative protein Map [K14204]
- eap (SABB_02359): Extracellular adherence protein [K14204]
- SABB_00708: bacitracin transport system ATP-binding protein [K19079]
- SABB_06076: bacitracin ABC transporter permease [K19080]
- dltA (SABB_00901): D-alanine--poly(phosphoribitol) ligase subunit 1 [K03367; EC 6.1.1.13]
- dltB (SABB_00902): activated D-alanine transport protein [K03739]
- dltC (SABB_00903): D-alanine--poly(phosphoribitol) ligase subunit 2 [K14188; EC 6.1.1.13]
- SABB_00904: D-alanine transfer protein [K03740]
- mprF (SABB_00151): phosphatidylglycerol lysyltransferase [K14205; EC 2.3.2.3]
- aur (SABB_04255): Zinc metalloproteinase aureolysin [K01401; EC 3.4.24.29]
- hlgB (SABB_01254): Gamma-hemolysin component B [K11038]
- hlgC (SABB_01255): Gamma-hemolysin component C [K11038]
- SABB_01946: Gamma-hemolysin component B [K11038]
- hlgA (SABB_01947): Gamma-hemolysin component A [K11038]
- SABB_05239: putative leukocidin-like protein 1 [K11038]
- SABB_05442: putative leukocidin-like protein 2 [K11038]
- SABB_06296: beta-channel forming cytolysin [K11038]
- SABB_00520: Enterotoxin [K11040]
- SABB_00330: exfoliative toxin A/B [K11041]
